One subsystem of AGORA2 Escherichia coli KTE111, a genome-scale metabolic model of Escherichia coli KTE111, version 2.01: 29 reactions and 51 genes.

reaction | equation | compartment | EC | gene rule | PMID
2-O-alpha-mannosyl-6-phosphate-D-glycerate hydrolase | H2O + 2(alpha-D-Mannosyl-6-phosphate)-D-glycerate ⇌ D-glycerate + D-Mannose 6-phosphate | cytosol | - | WP_000648976.1 | -
Mannose-6-Phosphate Isomerase | D-Mannose 6-phosphate ⇌ D-Fructose 6-phosphate | cytosol | 5.3.1.8 | A1WY_RS10225 or A1WY_RS12420 or WP_001170664.1 | -
ADP:D-fructose-6-phosphate 1-phosphotransferase | ADP + D-Fructose 6-phosphate ⇌ AMP + D-Fructose 1,6-bisphosphate + H+ | cytosol | - | A1WY_RS01855 or A1WY_RS02485 or WP_000621656.1 or WP_001300603.1 | -
mannitol-1-phosphate 5-dehydrogenase | D-Mannitol 1-phosphate + NAD+ ⇌ D-Fructose 6-phosphate + H+ + NADH | cytosol | 1.1.1.17 | (A1WY_RS02810 or WP_071524900.1 or WP_071524622.1 or WP_071525045.1 or WP_000645420.1) or (WP_071524900.1 or WP_071524622.1 or A1WY_RS02810 or WP_000645420.1 or WP_071525045.1) | -
sorbitol-6-phosphate dehydrogenase | NAD+ + D-Sorbitol 6-phosphate ⇌ D-Fructose 6-phosphate + H+ + NADH | cytosol | 1.1.1.140 | A1WY_RS07245 or A1WY_RS07245 | -
Phosphomannomutase | D-Mannose 1-phosphate ⇌ D-Mannose 6-phosphate | cytosol | 5.4.2.8 | A1WY_RS10230 | -
ATP:erythritol 4-phosphotransferase | ATP + Erythritol ⇌ ADP + D-Erythritol 4-phosphate | cytosol | - | WP_000136788.1 or A1WY_RS01030 | -
Fructose-2, 6-Bisphosphate 2-Phosphatase | beta-D-fructofuranose 2,6-bisphosphate(4-) + H2O → D-Fructose 6-phosphate + phosphate | cytosol | 3.1.3.46 | A1WY_RS17850 | -
L-fucose isomerase | L-fucose ⇌ L-fuculose | cytosol | 5.3.1.25 | WP_000724153.1 or A1WY_RS06740 | -
L-fuculokinase | ATP + L-fuculose → ADP + L-Fuculose 1-phosphate + H+ | cytosol | 2.7.1.51 | WP_001567868.1 or A1WY_RS06735 | -
L-fuculose 1-phosphate aldolase | L-Fuculose 1-phosphate ⇌ Dihydroxyacetone phosphate + (S)-lactaldehyde | cytosol | 4.1.2.17 | A1WY_RS06750 or A1WY_RS05110 | -
D-Fructose 1-Phosphate D-Glyceraldehyde-3-Phosphate-Lyase | D-Fructose 1-phosphate ⇌ Dihydroxyacetone phosphate + D-Glyceraldehyde | cytosol | 4.1.2.13 | A1WY_RS06100 or WP_000440781.1 | -
Rhamnulose-1-phosphate aldolase | L-Rhamnulose 1-phosphate ⇌ Dihydroxyacetone phosphate + (S)-lactaldehyde | cytosol | 4.1.2.19 | WP_001179745.1 or A1WY_RS01145 | -
Triokinase | ATP + D-Glyceraldehyde → ADP + Glyceraldehyde 3-phosphate + H+ | cytosol | 2.7.1.28 | A1WY_RS17695 or WP_001333621.1 | -
Fucokinase | ATP + L-fucose → ADP + L-Fucose 1-phosphate + H+ | cytosol | 2.7.1.52 | WP_000091263.1 or A1WY_RS09680 | -
Hexokinase (D-Mannose:ATP) | ATP + D-Mannose → ADP + H+ + D-Mannose 6-phosphate | cytosol | 2.7.1.1, 2.7.1.7 | - | -
mannose-1-phosphate guanylyltransferase | GTP + H+ + D-Mannose 1-phosphate → GDP-alpha-D-mannose(2-) + Diphosphate | cytosol | 2.7.7.13 | WP_001567714.1 or WP_001567714.1 | -
GDP-D-Mannose Dehydratase | GDP-alpha-D-mannose(2-) → GDP-4-dehydro-6-deoxy-alpha-D-mannose(2-) + H2O | cytosol | 4.2.1.47 | WP_000048190.1 or A1WY_RS10205 | -
GDP-L-Fucose Synthase | GDP-4-dehydro-6-deoxy-alpha-D-mannose(2-) + H+ + NADPH → GDP-L-fucose(2-) + NADP+ | cytosol | 1.1.1.271 | A1WY_RS10210 | -
Mannose-1-Phosphate Guanylyltransferase (GDP) | GDP + H+ + D-Mannose 1-phosphate → GDP-alpha-D-mannose(2-) + phosphate | cytosol | 2.7.7.22 | A1WY_RS10225 or A1WY_RS10225 | -
Alpha-galactosidase (EC 3.2.1.22) | H2O + mannotriose (beta-1,4) ⇌ D-Galactose + Melibiose | cytosol | 3.2.1.22 | A1WY_RS21495 | -
mannitol 1 phosphatase | H2O + D-Mannitol 1-phosphate → D-Mannitol + phosphate | cytosol | - | A1WY_RS15490 | -
D-mannitol dehydrogenase | D-Mannitol + NAD+ ⇌ D-Fructose + H+ + NADH | cytosol | 1.1.1.67, 1.1.1.11 | WP_001005232.1 or A1WY_RS10040 | -
Hexokinase (D-Fructose:ATP) | ATP + D-Fructose → ADP + D-Fructose 6-phosphate + H+ | cytosol | 2.7.1.1, 2.7.1.4 | - | -
Ketohexokinase | ATP + D-Fructose → ADP + D-Fructose 1-phosphate + H+ | cytosol | 2.7.1.3 | A1WY_RS22230 | -
xylose isomerase | D-glucose ⇌ D-Fructose | cytosol | 5.3.1.5 | (A1WY_RS02980 or WP_001149591.1) or (A1WY_RS21975 or WP_000789986.1) | -
L-rhamnose isomerase | L-Rhamnose ⇌ L-Rhamnulose | cytosol | 5.3.1.14 | (A1WY_RS01140 or WP_001311268.1) or (A1WY_RS01140 or WP_001311268.1) | -
rhamnulokinase | ATP + L-Rhamnulose → ADP + H+ + L-Rhamnulose 1-phosphate | cytosol | 2.7.1.5 | A1WY_RS01135 or WP_000144059.1 | -
salicylaldehyde:NAD+ oxidoreductase | H2O + NAD+ + Salicylaldehyde ⇌ 2 H+ + NADH + Salicylic acid, o-Hydroxybenzoic acid | cytosol | - | WP_000799956.1 or A1WY_RS03630 | -

Subsystem: Fructose and mannose metabolism